Glycolysis / Gluconeogenesis in Sulfolobus tokodaii (strain DSM 16993 / JCM 10545 / NBRC 100140 / 7)
Subsystem of Path2Models BMID000000141386, a genome-scale metabolic model of Sulfolobus tokodaii (strain DSM 16993 / JCM 10545 / NBRC 100140 / 7). It holds 31 reactions and 42 genes.
The model assigns no subsystems; reactions are grouped by the KEGG pathway of their KEGG reaction, so a group may be only a fragment of its pathway. Arrows are two-way because the pipeline did not curate directions.

reaction | equation | compartment | EC | gene rule | PMID
MNXR2184_i: D-fructose-1,6-bisphosphate D-glyceraldehyde-3-phosphate-lyase (glycerone-phosphate-forming) | D-fructofuranose 1,6-bisphosphate(4-) <=> D-glyceraldehyde 3-phosphate + glycerone phosphate | intracellular | 4.1.2.13 | fbp or STK_RS12955 | -
MNXR5115_i: D-glyceraldehyde-3-phosphate aldose-ketose-isomerase | glycerone phosphate <=> D-glyceraldehyde 3-phosphate | intracellular | 5.3.1.1 | tpiA | -
MNXR2549_i: D-glyceraldehyde-3-phosphate:NAD+ oxidoreductase (phosphorylating) | H(+) + NADH(2-) + 3-phosphonato-D-glyceroyl phosphate(4-) <=> D-glyceraldehyde 3-phosphate + NAD(+) + phosphate | intracellular | 1.2.1.12, 1.2.1.13, 1.2.1.59 | STK_RS07595 | -
MNXR2550_i: D-glyceraldehyde-3-phosphate:NADP+ oxidoreductase (phosphorylating) | H(+) + 3-phosphonato-D-glyceroyl phosphate(4-) + NADPH <=> NADP(+) + D-glyceraldehyde 3-phosphate + phosphate | intracellular | 1.2.1.13, 1.2.1.59 | STK_RS07595 | -
MNXR6972_i: D-glyceraldehyde 3-phosphate:NADP+ oxidoreductase | H2O + NADP(+) + D-glyceraldehyde 3-phosphate <=> 2 H(+) + 3-phospho-D-glycerate + NADPH | intracellular | 1.2.1.9 | gapN | -
MNXR4195_i: 2-Phospho-D-glycerate 2,3-phosphomutase | 3-phospho-D-glycerate <=> 2-phospho-D-glycerate | intracellular | 5.4.2.1, 5.4.2.4 | STK_RS02150 or STK_RS11740 | -
MNXR1898_i: 2-phospho-D-glycerate hydro-lyase (phosphoenolpyruvate-forming) | H2O + phosphoenolpyruvate <=> 2-phospho-D-glycerate | intracellular | 4.2.1.11 | eno | -
MNXR4189_i: ATP:3-phospho-D-glycerate 1-phosphotransferase | 3-phosphonato-D-glyceroyl phosphate(4-) + ADP <=> 3-phospho-D-glycerate + ATP | intracellular | 2.7.2.3 | STK_RS07600 | -
MNXR8399_i: D-glyceraldehyde-3-phosphate:ferredoxin oxidoreductase | 2 H(+) + 3-phospho-D-glycerate + 2 reduced ferredoxin <=> 2 oxidized ferredoxin + H2O + D-glyceraldehyde 3-phosphate | intracellular | 1.2.7.5, 1.2.7.6 | gapN | -
MNXR56605_i: pyruvate:ferredoxin 2-oxidoreductase (CoA-acetylating) | H(+) + CO(2) + reduced ferredoxin + acetyl-CoA(4-) <=> CoA + oxidized ferredoxin + pyruvate | intracellular | 1.2.7.-, 1.2.7.1 | STK_RS08545 or STK_RS08555 or STK_RS08560 or porB or STK_RS10000 or STK_RS03845 or STK_RS08320 or STK_RS10380 or STK_RS10450 | -
MNXR4545_i: ATP:pyruvate 2-O-phosphotransferase | pyruvate + ATP <=> H(+) + ADP + phosphoenolpyruvate | intracellular | 2.7.1.40 | pyk or ndk or ppsA | -
MNXR55831_i: GTP:oxaloacetate carboxy-lyase (adding GTP;phosphoenolpyruvate-forming) | H(+) + oxaloacetate + GTP <=> CO(2) + GDP(2-) + phosphoenolpyruvate | intracellular | 4.1.1.32 | STK_RS05870 or ppcA | -
MNXR57656_i: ITP:oxaloacetate carboxy-lyase (adding ITP; phosphoenolpyruvate-forming) | H(+) + CO(2) + phosphoenolpyruvate + IDP <=> ITP(3-) + oxaloacetate | intracellular | 4.1.1.32, 4.1.1.49 | STK_RS05870 or ppcA | -
MNXR4383_i: ATP:oxaloacetate carboxy-lyase (transphosphorylating;phosphoenolpyruvate-forming) | CO(2) + ADP + phosphoenolpyruvate <=> ATP + oxaloacetate | intracellular | 4.1.1.49 | STK_RS05870 or ppcA | -
MNXR59103_i: pyruvate:thiamin diphosphate acetaldehydetransferase (decarboxylating) | H(+) + H(+) + pyruvate + Thiamine diphosphate <=> CO(2) + 2-Hydroxyethyl-ThPP | intracellular | 1.2.4.1, 2.2.1.6, 4.1.1.1 | STK_RS08105 or STK_RS13270 or STK_RS03845 or STK_RS08320 or STK_RS10380 or STK_RS10450 or STK_RS08545 or STK_RS08555 or STK_RS08560 or porB or STK_RS10000 | -
MNXR59470_i: R03270 | H(+) + [Dihydrolipoyllysine-residue acetyltransferase] S-acetyldihydrolipoyllysine + Thiamine diphosphate <=> 2-Hydroxyethyl-ThPP + Enzyme N6-(lipoyl)lysine | intracellular | 1.2.4.1 | STK_RS03845 or STK_RS08320 or STK_RS10380 or STK_RS10450 or STK_RS08545 or STK_RS08555 or STK_RS08560 or porB or STK_RS10000 | -
MNXR60456_i: enzyme N6-(dihydrolipoyl)lysine:NAD+ oxidoreductase | H(+) + NADH(2-) + Enzyme N6-(lipoyl)lysine <=> dihydrolipoylprotein + NAD(+) | intracellular | 1.8.1.4 | STK_RS03845 or STK_RS08320 or STK_RS10380 or STK_RS10450 or STK_RS12710 or STK_RS12715 or STK_RS13395 or STK_RS13400 or STK_RS08545 or STK_RS08555 or STK_RS08560 or porB or STK_RS10000 | -
MNXR15075_i: acetyl-CoA:enzyme N6-(dihydrolipoyl)lysine S-acetyltransferase | dihydrolipoylprotein + acetyl-CoA(4-) <=> CoA + [Dihydrolipoyllysine-residue acetyltransferase] S-acetyldihydrolipoyllysine | intracellular | 2.3.1.12 | STK_RS03845 or STK_RS08320 or STK_RS10380 or STK_RS10450 or STK_RS08545 or STK_RS08555 or STK_RS08560 or porB or STK_RS10000 | -
MNXR648_i: ethanol:NAD+ oxidoreductase | H(+) + NADH(2-) + acetaldehyde <=> ethanol + NAD(+) | intracellular | 1.1.1.1, 1.1.1.6, 1.1.1.71, 1.1.1.78 | STK_RS00235 or STK_RS00295 or STK_RS00405 or STK_RS14115 | -
MNXR649_i: Ethanol:NADP+ oxidoreductase | H(+) + NADPH + acetaldehyde <=> ethanol + NADP(+) | intracellular | 1.1.1.1, 1.1.1.184, 1.1.1.191, 1.1.1.2, 1.1.1.21, 1.1.1.215, 1.1.1.263, 1.1.1.265, 1.1.1.283, 1.1.1.71, 1.1.1.72, 1.1.1.79, 1.1.1.91 | STK_RS00235 or STK_RS00295 or STK_RS00405 or STK_RS14115 | -
MNXR59803_i: ethanol:cytochrome c oxidoreductase | 2 H(+) + 2 ferrocytochrome c + acetaldehyde <=> 2 ferricytochrome c + ethanol | intracellular | 1.1.2.8 | STK_RS00235 or STK_RS00295 or STK_RS00405 or STK_RS14115 | -
MNXR61040_i: ethanol:cytochrome c oxidoreductase | 2 H(+) + 2 a reduced cytochrome cL + acetaldehyde <=> ethanol + 2 Cytochrome cL | intracellular | 1.1.2.7 | STK_RS00235 or STK_RS00295 or STK_RS00405 or STK_RS14115 | -
MNXR39683_i: D-Fructose-1,6-bisphosphate 1-phosphohydrolase | H2O + D-fructofuranose 1,6-bisphosphate(4-) <=> beta-D-fructofuranose 6-phosphate(2-) + phosphate | intracellular | 3.1.3.11 | fbp | -
MNXR35757_i: alpha-D-Glucose 6-phosphate ketol-isomerase | beta-D-fructofuranose 6-phosphate(2-) <=> alpha-D-glucose 6-phosphate(2-) | intracellular | 5.3.1.9 | STK_RS12415 | -
MNXR34277_i: alpha-D-Glucose 1-phosphate 1,6-phosphomutase | alpha-D-glucose 6-phosphate(2-) <=> alpha-D-glucose 1-phosphate(2-) | intracellular | 5.4.2.10, 5.4.2.2, 5.4.2.5, 5.4.2.6, 5.4.2.8 | glmM | -
MNXR6501_i: alpha-D-Glucose 6-phosphate ketol-isomerase | alpha-D-glucose 6-phosphate(2-) <=> beta-D-glucose 6-phosphate(2-) | intracellular | 5.1.3.15, 5.3.1.9 | STK_RS12415 | -
MNXR31472_i: D-glucose-6-phosphate aldose-ketose-isomerase | beta-D-fructofuranose 6-phosphate(2-) <=> beta-D-glucose 6-phosphate(2-) | intracellular | 5.3.1.9 | STK_RS12415 | -
MNXR39694_i: ATP:D-fructose-6-phosphate 1-phosphotransferase | H(+) + D-fructofuranose 1,6-bisphosphate(4-) + ADP <=> ATP + beta-D-fructofuranose 6-phosphate(2-) | intracellular | 2.7.1.11 | fbp | -
MNXR39702_i: ADP:D-fructose-6-phosphate 1-phosphotransferase | H(+) + AMP + D-fructofuranose 1,6-bisphosphate(4-) <=> ADP + beta-D-fructofuranose 6-phosphate(2-) | intracellular | 2.7.1.146 | fbp | -
MNXR453_i: Acetate:CoA ligase (AMP-forming) | diphosphate(3-) + AMP + acetyl-CoA(4-) <=> CoA + acetate + ATP | intracellular | 6.2.1.1 | STK_RS00280 or acs or STK_RS06570 or STK_RS10055 or STK_RS10095 or acs or STK_RS11830 or STK_RS14105 | -
MNXR9724_i: Acetate:CoA ligase (ADP-forming) | CoA + acetate + ATP <=> acetyl-CoA(4-) + ADP + phosphate | intracellular | 6.2.1.13 | STK_RS00280 or acs or STK_RS06570 or STK_RS10055 or STK_RS10095 or acs or STK_RS11830 or STK_RS14105 | -